Path2Models BMID000000140562: Tryptophan metabolism
Organism: Geobacter sulfurreducens (strain ATCC 51573 / DSM 12127 / PCA)
9 reactions and 6 genes.
The model assigns no subsystems; reactions are grouped by the KEGG pathway of their KEGG reaction, so a group may be only a fragment of its pathway. Arrows are two-way because the pipeline did not curate directions.

1. 2-oxoadipate dehydrogenase complex (MNXR103_i), EC 1.2.1.52, 1.2.4.2, 1.8.1.4, 2.3.1.61
   CoA + 2-oxoadipate(2-) + NAD(+) ⇌ NADH(2-) + CO(2) + glutaryl-CoA(5-)  (intracellular)
   Genes: GSU2449
   KEGG R01933

2. N-Formylanthranilate amidohydrolase (MNXR9861_i), EC 3.5.1.9
   H2O + N-formylanthranilate ⇌ H(+) + anthranilate + formate  (intracellular)
   Genes: GSU3349
   KEGG R00988

3. N-Formyl-L-kynurenine amidohydrolase (MNXR2258_i), EC 3.5.1.9
   H(+) + L-kynurenine zwitterion + formate ⇌ N-formyl-L-kynurenine zwitterion + H2O  (intracellular)
   Genes: GSU3349
   KEGG R01959

4. Aryl-formylamine amidohydrolase (MNXR9863_i), EC 3.5.1.9
   H2O + 5-hydroxy-N-formylkynurenine ⇌ H(+) + 5-hydroxy-L-kynurenine + formate  (intracellular)
   Genes: GSU3349
   KEGG R04911

5. R02670 (MNXR46091_i), EC 1.11.1.21, 1.11.1.6
   2 H(+) + 2 hydrogen peroxide + 2 superoxide + Cinnavalininate ⇌ 2 3-hydroxyanthranilate + 4 dioxygen  (intracellular)
   Genes: GSU2100
   KEGG R02670

6. Tryptamine:oxygen oxidoreductase(deaminating) (MNXR5148_i), EC 1.4.3.21, 1.4.3.22, 1.4.3.4
   H(+) + H2O + dioxygen + tryptaminium ⇌ H(+) + NH4(+) + hydrogen peroxide + indole-3-acetaldehyde  (intracellular)
   Genes: MetaCyc_GH27_1525_MONOMER
   KEGG R02173

7. 5-Hydroxytryptamine:oxygen oxidoreductase(deaminating)(flavin-containing) (MNXR276_i), EC 1.4.3.21, 1.4.3.22, 1.4.3.4
   H(+) + H2O + serotonin + dioxygen ⇌ H(+) + (5-hydroxyindol-3-yl)acetaldehyde + NH4(+) + hydrogen peroxide  (intracellular)
   Genes: MetaCyc_GH27_1525_MONOMER
   KEGG R02908

8. (S)-3-Hydroxybutanoyl-CoA hydro-lyase (MNXR1863_i), EC 4.2.1.-, 4.2.1.116, 4.2.1.17, 4.2.1.55
   H2O + crotonoyl-CoA(4-) ⇌ (S)-3-hydroxybutanoyl-CoA(4-)  (intracellular)
   Genes: GSU1377 or MetaCyc_GH27_1387_MONOMER
   KEGG R03026

9. R04293 (MNXR4558_i)
   H2O + quinolinate(2-) ⇌ cis,cis-2-amino-3-(3-oxoprop-1-enyl)but-2-enedioate  (intracellular)
   KEGG R04293